One subsystem of AGORA 1.03 Clostridium ramosum VPI 0427, DSM 1402, a genome-scale metabolic model of Clostridium ramosum VPI 0427, DSM 1402: 166 reactions and 21 genes (part 1 of 2).

1. 14-methyl-hexa-decanoyl-ACP[acyl-carrier-protein] transferase
   14-methyl-hexa-decanoyl-ACP + CoA <=> acyl carrier protein + fa12coa,Anteiso-C17:0 CoA Anteisoheptadecanoyl-CoA  (cytosol)
   Genes: 445974.6.peg.2746

2. 2-methylbutanoyl-CoA[acyl-carrier-protein] transferase
   2-methylbutanoyl-CoA(4-) + acyl carrier protein <=> 2-methylbutanoyl-ACP,2-methylbutyryl-ACP + CoA  (cytosol)
   Genes: 445974.6.peg.2746

3. 12-methyl-tetra-decanoyl-ACP[acyl-carrier-protein] transferase
   12-methyl-tetra-decanoyl-ACP + CoA <=> acyl carrier protein + fa4coa,Anteiso-C15:0 CoA Anteisopentadecanoyl-CoA  (cytosol)
   Genes: 445974.6.peg.2746

4. 2-methylpropionyl-CoA[acyl-carrier-protein] transferase
   acyl carrier protein + isobutyryl-CoA(4-) <=> 2-methylpropionyl-ACP,isobutyryl-ACP + CoA  (cytosol)
   Genes: 445974.6.peg.2746

5. 14-methyl-pentadecanoyl-ACP[acyl-carrier-protein] transferase
   14-methyl-pentadecanoyl-ACP + CoA <=> acyl carrier protein + fa6coa,Iso-C16:0 CoA Isohexadecanoyl-CoA  (cytosol)
   Genes: 445974.6.peg.2746

6. 15-methyl-hexa-decanoyl-ACP[acyl-carrier-protein] transferase
   15-methyl-hexa-decanoyl-ACP + CoA <=> acyl carrier protein + fa11coa, Iso-C17:0 CoA Isoheptadecanoyl-CoA  (cytosol)
   Genes: 445974.6.peg.2746

7. 13-methyl-tetra-decanoyl-ACP[acyl-carrier-protein] transferase
   13-methyl-tetra-decanoyl-ACP + CoA <=> acyl carrier protein + fa3coa,Iso-C15:0 CoA Isopentadecanoyl-CoA  (cytosol)
   Genes: 445974.6.peg.2746

8. 12-methyl-tridecanoyl-ACP[acyl-carrier-protein] transferase
   12-methyl-tridecanoyl-ACP + CoA <=> acyl carrier protein + fa1coa,Iso-C14:0 CoA Isotetradecanoyl-CoA  (cytosol)
   Genes: 445974.6.peg.2746

9. 3-methylbutanoyl-CoA[acyl-carrier-protein] transferase
   acyl carrier protein + Isovaleryl-CoA <=> 3-methylbutanoyl-ACP,isovaleryl-ACP + CoA  (cytosol)
   Genes: 445974.6.peg.2746

10. hexadecanoyl-ACP[acyl-carrier-protein] transferase
   CoA + Palmitoyl-ACP (n-C16:0ACP) <=> acyl carrier protein + Palmitoyl-CoA (n-C16:0CoA)  (cytosol)
   Genes: 445974.6.peg.2746

11. stearyl-ACP[acyl-carrier-protein] transferase
   CoA + Octadecanoyl-ACP (n-C18:0ACP) <=> acyl carrier protein + Stearoyl-CoA (n-C18:0CoA)  (cytosol)
   Genes: 445974.6.peg.2746

12. tetradecanoyl-ACP[acyl-carrier-protein] transferase
   CoA + Myristoyl-ACP (n-C14:0ACP) <=> acyl carrier protein + Tetradecanoyl-CoA (n-C14:0CoA)  (cytosol)
   Genes: 445974.6.peg.2746

13. myristoyl-1-acylglycerol-3-phosphate O-acyltransferase
   1-tetradecanoyl-sn-glycerol 3-phosphate + Tetradecanoyl-CoA (n-C14:0CoA) => CoA + 1,2-ditetradecanoyl-sn-glycerol 3-phosphate  (cytosol)
   Genes: 445974.6.peg.2085

14. CDP-diacylglycerol synthetase (n-C14:0), EC 2.7.7.41
   CTP + H+ + 1,2-ditetradecanoyl-sn-glycerol 3-phosphate => CDP-1,2-ditetradecanoylglycerol + Diphosphate  (cytosol)
   Genes: 445974.6.peg.2342

15. Phosphatidylglycerol synthase (n-C14:0)
   CDP-1,2-ditetradecanoylglycerol + Glycerol 3-phosphate => CMP + H+ + Phosphatidylglycerophosphate (ditetradecanoyl, n-C14:0)  (cytosol)
   Genes: 445974.6.peg.178 or 445974.6.peg.28

16. phosphatidylglycerol phosphate phosphatase (n-C14:0)
   H2O + Phosphatidylglycerophosphate (ditetradecanoyl, n-C14:0) => Phosphatidylglycerol (ditetradecanoyl, n-C14:0) + phosphate  (cytosol)
   Genes: 445974.6.peg.2981 or 445974.6.peg.567

17. myristoyl-cardiolipin synthase
   2 Phosphatidylglycerol (ditetradecanoyl, n-C14:0) <=> cardiolipin (tetratetradecanoyl, n-C14:0) + Glycerol  (cytosol)
   Genes: 445974.6.peg.2784

18. palmitoyl-cardiolipin synthase
   2 Phosphatidylglycerol (dihexadecanoyl, n-C16:0) <=> cardiolipin (tetrahexadecanoyl, n-C16:0) + Glycerol  (cytosol)
   Genes: 445974.6.peg.2784

19. stearoyl-cardiolipin synthase
   2 Phosphatidylglycerol (dioctadecanoyl, n-C18:0) <=> cardiolipin (tetraoctadecanoyl, n-C18:0) + Glycerol  (cytosol)
   Genes: 445974.6.peg.2784

20. anteisopentadecanoyl-cardiolipin synthase
   2 Phosphatidylglycerol (12-methyl-tetradecanoyl, anteiso-C15) <=> cardiolipin (12-methyl-tetradecanoyl, anteiso-C15) + Glycerol  (cytosol)
   Genes: 445974.6.peg.2784

21. anteisoheptadecanoyl-cardiolipin synthase
   2 Phosphatidylglycerol (14-methyl-hexadecanoyl, anteiso-C17) <=> cardiolipin (14-methyl-hexadecanoyl, anteiso-C17) + Glycerol  (cytosol)
   Genes: 445974.6.peg.2784

22. isotetradecanoyl-cardiolipin synthase
   2 Phosphatidylglycerol (12-methyltridecanoyl, iso-C14) <=> cardiolipin (12-methyl-tridecanoyl, iso-C14) + Glycerol  (cytosol)
   Genes: 445974.6.peg.2784

23. isopentadecanoyl-cardiolipin synthase
   2 Phosphatidylglycerol (13-methyltetradecanoyl, iso-C15) <=> cardiolipin (13-methyl-tetradecanoyl, iso-C15) + Glycerol  (cytosol)
   Genes: 445974.6.peg.2784

24. isohexadecanoyl-cardiolipin synthase
   2 Phosphatidylglycerol (14-methylpentadecanoyl, iso-C16) <=> cardiolipin (14-methyl-pentadecanoyl, iso-C16) + Glycerol  (cytosol)
   Genes: 445974.6.peg.2784

25. isoheptadecanoyl-cardiolipin synthase
   2 Phosphatidylglycerol (15-methyl-hexadecanoyl, iso-C17) <=> cardiolipin (15-methyl-hexadecanoyl, iso-C17) + Glycerol  (cytosol)
   Genes: 445974.6.peg.2784

26. Glycerol Kinase, EC 2.7.1.30
   ATP + Glycerol => ADP + Glycerol 3-phosphate + H+  (cytosol)
   Genes: 445974.6.peg.992

27. glycerol-3-phosphate acyltransferase (C12:0), EC 2.3.1.15
   Dodecanoyl-ACP (n-C12:0ACP) + Glycerol 3-phosphate => 1-acyl-sn-glycerol 3-phosphate(2-) + acyl carrier protein  (cytosol)
   Genes: 445974.6.peg.1367 and 445974.6.peg.2428

28. 1-tetradecanoyl-sn-glycerol 3-phosphate O-acyltransferase (n-C12:0), EC 2.3.1.51
   1-acyl-sn-glycerol 3-phosphate(2-) + Dodecanoyl-ACP (n-C12:0ACP) => acyl carrier protein + 1,2-didodecanoyl-sn-glycerol 3-phosphate  (cytosol)
   Genes: 445974.6.peg.2085

29. CDP-diacylglycerol synthetase (n-C12:0), EC 2.7.7.41
   CTP + H+ + 1,2-didodecanoyl-sn-glycerol 3-phosphate => CDP-1,2-didodecanoylglycerol + Diphosphate  (cytosol)
   Genes: 445974.6.peg.2342

30. Phosphatidylglycerol synthase (n-C12:0), EC 2.7.8.5
   CDP-1,2-didodecanoylglycerol + Glycerol 3-phosphate => CMP + H+ + Phosphatidylglycerophosphate (didodecanoyl, n-C12:0)  (cytosol)
   Genes: 445974.6.peg.178 or 445974.6.peg.28

31. phosphatidylglycerol phosphate phosphatase (n-C14:0), EC 3.1.3.27
   H2O + Phosphatidylglycerophosphate (didodecanoyl, n-C12:0) => Phosphatidylglycerol (didodecanoyl, n-C12:0) + phosphate  (cytosol)
   Genes: 445974.6.peg.2981 or 445974.6.peg.567

32. Phosphatidylserine syntase (n-C12:0), EC 2.7.8.8
   CDP-1,2-didodecanoylglycerol + L-serine => CMP + H+ + phosphatidylserine (didodecanoyl, n-C12:0)  (cytosol)
   Genes: 445974.6.peg.378

33. Phosphatidylserine decarboxylase (n-C12:0), EC 4.1.1.65
   H+ + phosphatidylserine (didodecanoyl, n-C12:0) => CO2 + phosphatidylethanolamine (didodecanoyl, n-C12:0)  (cytosol)
   Genes: 445974.6.peg.377

34. Lysophospholipase L1 (2-acylglycerophosphotidate, n-C12:0)
   1-acyl-sn-glycerol 3-phosphate(2-) + H2O => laurate + Glycerol 3-phosphate + H+  (cytosol)
   Genes: 445974.6.peg.1117 or 445974.6.peg.180

35. glycerol-3-phosphate acyltransferase (C14:0), EC 2.3.1.15
   Glycerol 3-phosphate + Myristoyl-ACP (n-C14:0ACP) => 1-tetradecanoyl-sn-glycerol 3-phosphate + acyl carrier protein  (cytosol)
   Genes: 445974.6.peg.1367 and 445974.6.peg.2428

36. 1-tetradecanoyl-sn-glycerol 3-phosphate O-acyltransferase (n-C14:0), EC 2.3.1.51
   1-tetradecanoyl-sn-glycerol 3-phosphate + Myristoyl-ACP (n-C14:0ACP) => acyl carrier protein + 1,2-ditetradecanoyl-sn-glycerol 3-phosphate  (cytosol)
   Genes: 445974.6.peg.2085

37. Lysophospholipase L1 (2-acylglycerophosphotidate, n-C14:0)
   1-tetradecanoyl-sn-glycerol 3-phosphate + H2O => Glycerol 3-phosphate + H+ + tetradecanoate (n-C14:0)  (cytosol)
   Genes: 445974.6.peg.1117 or 445974.6.peg.180

38. glycerol-3-phosphate acyltransferase (C14:1), EC 2.3.1.15
   Glycerol 3-phosphate + cis-tetradec-7-enoyl-[acyl-carrier protein] (n-C14:1) => 1-tetradec-7-enoyl-sn-glycerol 3-phosphate + acyl carrier protein  (cytosol)
   Genes: 445974.6.peg.1367 and 445974.6.peg.2428

39. 1-tetradec-7-enoyl-sn-glycerol 3-phosphate O-acyltransferase (n-C14:1), EC 2.3.1.51
   1-tetradec-7-enoyl-sn-glycerol 3-phosphate + cis-tetradec-7-enoyl-[acyl-carrier protein] (n-C14:1) => acyl carrier protein + 1,2-ditetradec-7-enoyl-sn-glycerol 3-phosphate  (cytosol)
   Genes: 445974.6.peg.2085

40. CDP-diacylglycerol synthetase (n-C14:1), EC 2.7.7.41
   CTP + H+ + 1,2-ditetradec-7-enoyl-sn-glycerol 3-phosphate => CDP-1,2-ditetradec-7-enoylglycerol + Diphosphate  (cytosol)
   Genes: 445974.6.peg.2342

41. Phosphatidylglycerol synthase (n-C14:1)
   CDP-1,2-ditetradec-7-enoylglycerol + Glycerol 3-phosphate => CMP + H+ + Phosphatidylglycerophosphate (ditetradec-7-enoyl, n-C14:1)  (cytosol)
   Genes: 445974.6.peg.178 or 445974.6.peg.28

42. phosphatidylglycerol phosphate phosphatase (n-C14:1)
   H2O + Phosphatidylglycerophosphate (ditetradec-7-enoyl, n-C14:1) => Phosphatidylglycerol (ditetradec-7-enoyl, n-C14:1) + phosphate  (cytosol)
   Genes: 445974.6.peg.2981 or 445974.6.peg.567

43. Phosphatidylserine syntase (n-C14:1)
   CDP-1,2-ditetradec-7-enoylglycerol + L-serine => CMP + H+ + phosphatidylserine (ditetradec-7-enoyl, n-C14:1)  (cytosol)
   Genes: 445974.6.peg.378

44. Phosphatidylserine decarboxylase (n-C14:1)
   H+ + phosphatidylserine (ditetradec-7-enoyl, n-C14:1) => CO2 + phosphatidylethanolamine (ditetradec-7-enoyl, n-C14:1)  (cytosol)
   Genes: 445974.6.peg.377

45. Lysophospholipase L1 (2-acylglycerophosphotidate, n-C14:1)
   1-tetradec-7-enoyl-sn-glycerol 3-phosphate + H2O => Glycerol 3-phosphate + H+ + tetradecenoate (n-C14:1)  (cytosol)
   Genes: 445974.6.peg.1117 or 445974.6.peg.180

46. glycerol-3-phosphate acyltransferase (C16:0), EC 2.3.1.15
   Glycerol 3-phosphate + Palmitoyl-ACP (n-C16:0ACP) => 1-hexadecanoyl-sn-glycerol 3-phosphate + acyl carrier protein  (cytosol)
   Genes: 445974.6.peg.1367 and 445974.6.peg.2428

47. palmitoyl-1-acylglycerol-3-phosphate O-acyltransferase
   1-hexadecanoyl-sn-glycerol 3-phosphate + Palmitoyl-CoA (n-C16:0CoA) => CoA + 1,2-dihexadecanoyl-sn-glycerol 3-phosphate  (cytosol)
   Genes: 445974.6.peg.2085

48. CDP-diacylglycerol synthetase (n-C16:0), EC 2.7.7.41
   CTP + H+ + 1,2-dihexadecanoyl-sn-glycerol 3-phosphate => CDP-1,2-dihexadecanoylglycerol + Diphosphate  (cytosol)
   Genes: 445974.6.peg.2342

49. Phosphatidylglycerol synthase (n-C16:0), EC 2.7.8.5
   CDP-1,2-dihexadecanoylglycerol + Glycerol 3-phosphate => CMP + H+ + Phosphatidylglycerophosphate (dihexadecanoyl, n-C16:0)  (cytosol)
   Genes: 445974.6.peg.178 or 445974.6.peg.28

50. phosphatidylglycerol phosphate phosphatase (n-C16:0), EC 3.1.3.27
   H2O + Phosphatidylglycerophosphate (dihexadecanoyl, n-C16:0) => Phosphatidylglycerol (dihexadecanoyl, n-C16:0) + phosphate  (cytosol)
   Genes: 445974.6.peg.2981 or 445974.6.peg.567

51. Phosphatidylserine syntase (n-C16:0), EC 2.7.8.8
   CDP-1,2-dihexadecanoylglycerol + L-serine => CMP + H+ + phosphatidylserine (dihexadecanoyl, n-C16:0)  (cytosol)
   Genes: 445974.6.peg.378

52. Phosphatidylserine decarboxylase (n-C16:0), EC 4.1.1.65
   H+ + phosphatidylserine (dihexadecanoyl, n-C16:0) => CO2 + phosphatidylethanolamine (dihexadecanoyl, n-C16:0)  (cytosol)
   Genes: 445974.6.peg.377

53. 1-hexadecanoyl-sn-glycerol 3-phosphate O-acyltransferase (n-C16:0), EC 2.3.1.51
   1-hexadecanoyl-sn-glycerol 3-phosphate + Palmitoyl-ACP (n-C16:0ACP) => acyl carrier protein + 1,2-dihexadecanoyl-sn-glycerol 3-phosphate  (cytosol)
   Genes: 445974.6.peg.2085

54. Lysophospholipase L1 (2-acylglycerophosphotidate, n-C16:0)
   1-hexadecanoyl-sn-glycerol 3-phosphate + H2O => Glycerol 3-phosphate + H+ + Hexadecanoate (n-C16:0)  (cytosol)
   Genes: 445974.6.peg.1117 or 445974.6.peg.180

55. glycerol-3-phosphate acyltransferase (C16:1), EC 2.3.1.15
   Glycerol 3-phosphate + cis-hexadec-9-enoyl-[acyl-carrier protein] (n-C16:1) => 1-hexadec-9-enoyl-sn-glycerol 3-phosphate + acyl carrier protein  (cytosol)
   Genes: 445974.6.peg.1367 and 445974.6.peg.2428

56. 1-hexadec-7-enoyl-sn-glycerol 3-phosphate O-acyltransferase (n-C16:1), EC 2.3.1.51
   1-hexadec-9-enoyl-sn-glycerol 3-phosphate + cis-hexadec-9-enoyl-[acyl-carrier protein] (n-C16:1) => acyl carrier protein + 1,2-dihexadec-9-enoyl-sn-glycerol 3-phosphate  (cytosol)
   Genes: 445974.6.peg.2085

57. CDP-diacylglycerol synthetase (n-C16:1), EC 2.7.7.41
   CTP + H+ + 1,2-dihexadec-9-enoyl-sn-glycerol 3-phosphate => CDP-1,2-dihexadec-9-enoylglycerol + Diphosphate  (cytosol)
   Genes: 445974.6.peg.2342

58. Phosphatidylglycerol synthase (n-C16:1), EC 2.7.8.5
   CDP-1,2-dihexadec-9-enoylglycerol + Glycerol 3-phosphate => CMP + H+ + Phosphatidylglycerophosphate (dihexadec-9-enoyl, n-C16:1)  (cytosol)
   Genes: 445974.6.peg.178 or 445974.6.peg.28

59. phosphatidylglycerol phosphate phosphatase (n-C16:1), EC 3.1.3.27
   H2O + Phosphatidylglycerophosphate (dihexadec-9-enoyl, n-C16:1) => Phosphatidylglycerol (dihexadec-9-enoyl, n-C16:1) + phosphate  (cytosol)
   Genes: 445974.6.peg.2981 or 445974.6.peg.567

60. Phosphatidylserine syntase (n-C16:1), EC 2.7.8.8
   CDP-1,2-dihexadec-9-enoylglycerol + L-serine => CMP + H+ + phosphatidylserine (dihexadec-9-enoyl, n-C16:1)  (cytosol)
   Genes: 445974.6.peg.378

61. Phosphatidylserine decarboxylase (n-C16:1), EC 4.1.1.65
   H+ + phosphatidylserine (dihexadec-9-enoyl, n-C16:1) => CO2 + phosphatidylethanolamine (dihexadec-9enoyl, n-C16:1)  (cytosol)
   Genes: 445974.6.peg.377

62. Lysophospholipase L1 (2-acylglycerophosphotidate, n-C16:1)
   1-hexadec-9-enoyl-sn-glycerol 3-phosphate + H2O => Glycerol 3-phosphate + H+ + Hexadecenoate (n-C16:1)  (cytosol)
   Genes: 445974.6.peg.1117 or 445974.6.peg.180

63. glycerol-3-phosphate acyltransferase (C18:0), EC 2.3.1.15
   Glycerol 3-phosphate + Octadecanoyl-ACP (n-C18:0ACP) => 1-octadecanoyl-sn-glycerol 3-phosphate + acyl carrier protein  (cytosol)
   Genes: 445974.6.peg.1367 and 445974.6.peg.2428

64. stearoyl-1-acylglycerol-3-phosphate O-acyltransferase
   1-octadecanoyl-sn-glycerol 3-phosphate + Stearoyl-CoA (n-C18:0CoA) => CoA + 1,2-dioctadecanoyl-sn-glycerol 3-phosphate  (cytosol)
   Genes: 445974.6.peg.2085

65. CDP-diacylglycerol synthetase (n-C18:0), EC 2.7.7.41
   CTP + H+ + 1,2-dioctadecanoyl-sn-glycerol 3-phosphate => CDP-1,2-dioctadecanoylglycerol + Diphosphate  (cytosol)
   Genes: 445974.6.peg.2342

66. Phosphatidylglycerol synthase (n-C18:0), EC 2.7.8.5
   CDP-1,2-dioctadecanoylglycerol + Glycerol 3-phosphate => CMP + H+ + Phosphatidylglycerophosphate (dioctadecanoyl, n-C18:0)  (cytosol)
   Genes: 445974.6.peg.178 or 445974.6.peg.28

67. phosphatidylglycerol phosphate phosphatase (n-C18:0), EC 3.1.3.27
   H2O + Phosphatidylglycerophosphate (dioctadecanoyl, n-C18:0) => Phosphatidylglycerol (dioctadecanoyl, n-C18:0) + phosphate  (cytosol)
   Genes: 445974.6.peg.2981 or 445974.6.peg.567

68. Phosphatidylserine syntase (n-C18:0), EC 2.7.8.8
   CDP-1,2-dioctadecanoylglycerol + L-serine => CMP + H+ + phosphatidylserine (dioctadecanoyl, n-C18:0)  (cytosol)
   Genes: 445974.6.peg.378

69. Phosphatidylserine decarboxylase (n-C18:0), EC 4.1.1.65
   H+ + phosphatidylserine (dioctadecanoyl, n-C18:0) => CO2 + phosphatidylethanolamine (dioctadecanoyl, n-C18:0)  (cytosol)
   Genes: 445974.6.peg.377

70. 1-octadecanoyl-sn-glycerol 3-phosphate O-acyltransferase (n-C18:0), EC 2.3.1.51
   1-octadecanoyl-sn-glycerol 3-phosphate + Octadecanoyl-ACP (n-C18:0ACP) => acyl carrier protein + 1,2-dioctadecanoyl-sn-glycerol 3-phosphate  (cytosol)
   Genes: 445974.6.peg.2085

71. Lysophospholipase L1 (2-acylglycerophosphotidate, n-C18:0)
   1-octadecanoyl-sn-glycerol 3-phosphate + H2O => Glycerol 3-phosphate + H+ + octadecanoate (n-C18:0)  (cytosol)
   Genes: 445974.6.peg.1117 or 445974.6.peg.180

72. glycerol-3-phosphate acyltransferase (C18:1), EC 2.3.1.15
   Glycerol 3-phosphate + cis-octadec-11-enoyl-[acyl-carrier protein] (n-C18:1) => 1-octadec-11-enoyl-sn-glycerol 3-phosphate + acyl carrier protein  (cytosol)
   Genes: 445974.6.peg.1367 and 445974.6.peg.2428

73. 1-octadec-7-enoyl-sn-glycerol 3-phosphate O-acyltransferase (n-C18:1), EC 2.3.1.51
   1-octadec-11-enoyl-sn-glycerol 3-phosphate + cis-octadec-11-enoyl-[acyl-carrier protein] (n-C18:1) => acyl carrier protein + 1,2-dioctadec-11-enoyl-sn-glycerol 3-phosphate  (cytosol)
   Genes: 445974.6.peg.2085

74. CDP-diacylglycerol synthetase (n-C18:1), EC 2.7.7.41
   CTP + H+ + 1,2-dioctadec-11-enoyl-sn-glycerol 3-phosphate => CDP-1,2-dioctadec-11-enoylglycerol + Diphosphate  (cytosol)
   Genes: 445974.6.peg.2342

75. Phosphatidylglycerol synthase (n-C18:1), EC 2.7.8.5
   CDP-1,2-dioctadec-11-enoylglycerol + Glycerol 3-phosphate => CMP + H+ + Phosphatidylglycerophosphate (dioctadec-11-enoyl, n-C18:1)  (cytosol)
   Genes: 445974.6.peg.178 or 445974.6.peg.28

76. phosphatidylglycerol phosphate phosphatase (n-C18:1), EC 3.1.3.27
   H2O + Phosphatidylglycerophosphate (dioctadec-11-enoyl, n-C18:1) => Phosphatidylglycerol (dioctadec-11-enoyl, n-C18:1) + phosphate  (cytosol)
   Genes: 445974.6.peg.2981 or 445974.6.peg.567

77. Phosphatidylserine syntase (n-C18:1), EC 2.7.8.8
   CDP-1,2-dioctadec-11-enoylglycerol + L-serine => CMP + H+ + phosphatidylserine (dioctadec-11-enoyl, n-C18:1)  (cytosol)
   Genes: 445974.6.peg.378

78. Phosphatidylserine decarboxylase (n-C18:1), EC 4.1.1.65
   H+ + phosphatidylserine (dioctadec-11-enoyl, n-C18:1) => CO2 + phosphatidylethanolamine (dioctadec-11-enoyl, n-C18:1)  (cytosol)
   Genes: 445974.6.peg.377

79. Lysophospholipase L1 (2-acylglycerophosphotidate, n-C18:1)
   1-octadec-11-enoyl-sn-glycerol 3-phosphate + H2O => Glycerol 3-phosphate + H+ + octadecenoate (n-C18:1)  (cytosol)
   Genes: 445974.6.peg.1117 or 445974.6.peg.180

80. anteisopentadecanoyl-glycerol-3-phosphate O-acyltransferase
   fa4coa,Anteiso-C15:0 CoA Anteisopentadecanoyl-CoA + Glycerol 3-phosphate + H+ => 1-anteisopentadecanoyl-sn-glycerol 3-phosphate (12-methyl-tetradecanoyl, anteiso-C15) + CoA  (cytosol)
   Genes: 445974.6.peg.1367 and 445974.6.peg.2428

81. anteisopentadecanoyl-1-acylglycerol-3-phosphate O-acyltransferase
   1-anteisopentadecanoyl-sn-glycerol 3-phosphate (12-methyl-tetradecanoyl, anteiso-C15) + fa4coa,Anteiso-C15:0 CoA Anteisopentadecanoyl-CoA => CoA + H+ + 1,2-dianteisopentadecanoyl-sn-glycerol 3-phosphate (12-methyl-tetradecanoyl, anteiso-C15)  (cytosol)
   Genes: 445974.6.peg.2085

82. anteisopentadecanoyl-phosphatidate cytidylyltransferase
   CTP + H+ + 1,2-dianteisopentadecanoyl-sn-glycerol 3-phosphate (12-methyl-tetradecanoyl, anteiso-C15) => CDP-1,2-dianteisopentadecanoylglycerol (12-methyl-tetradecanoyl, anteiso-C15) + Diphosphate  (cytosol)
   Genes: 445974.6.peg.2342

83. anteisopentadecanoyl-CDPdiacylglycerolsn-glycerol-3-phosphate 3-phosphatidyltransferase
   CDP-1,2-dianteisopentadecanoylglycerol (12-methyl-tetradecanoyl, anteiso-C15) + Glycerol 3-phosphate => CMP + H+ + Phosphatidylglycerophosphate (12-methyl-tetradecanoyl, anteiso-C15)  (cytosol)
   Genes: 445974.6.peg.178 or 445974.6.peg.28

84. anteisopentadecanoyl-Phosphatidylglycerophosphate phosphohydrolase
   H2O + Phosphatidylglycerophosphate (12-methyl-tetradecanoyl, anteiso-C15) => Phosphatidylglycerol (12-methyl-tetradecanoyl, anteiso-C15) + phosphate  (cytosol)
   Genes: 445974.6.peg.2981 or 445974.6.peg.567

85. anteisopentadecanoyl-CDPdiacylglycerol-serine O-phosphatidyltransferase
   CDP-1,2-dianteisopentadecanoylglycerol (12-methyl-tetradecanoyl, anteiso-C15) + L-serine => CMP + H+ + Phosphatidylserine (12-methyl-tetradecanoyl, anteiso-C15)  (cytosol)
   Genes: 445974.6.peg.378

86. anteisopentadecanoyl-phosphatidylserine decarboxylase
   H+ + Phosphatidylserine (12-methyl-tetradecanoyl, anteiso-C15) => CO2 + Phosphatidylethanolamine (12-methyl-tetradecanoyl, anteiso-C15)  (cytosol)
   Genes: 445974.6.peg.377

87. anteisoheptadecanoyl-glycerol-3-phosphate O-acyltransferase
   fa12coa,Anteiso-C17:0 CoA Anteisoheptadecanoyl-CoA + Glycerol 3-phosphate => 1-anteisoheptadecanoyl-sn-glycerol 3-phosphate (14-methyl-hexadecanoyl, anteiso-C17) + CoA  (cytosol)
   Genes: 445974.6.peg.1367 and 445974.6.peg.2428

Subsystem: Glycerophospholipid metabolism